A KEGG organism pathway
Organism: Desulfurivibrio alkaliphilus (Prokaryotes > Bacteria > Thermodesulfobacteriota > Desulfurivibrio) (part 2 of 5)
Projected from a reference pathway through KEGG orthologs, so not all of it need apply to this organism.

## Reaction sequence 21
(3) Sulfite <=> Protein-trisulfide. Protein-trisulfide + NAD+ + 3 H2O <=> Protein dithiol + Sulfite + NADH + H+ (R00861, EC 1.8.1.22). Catalysed by dissimilatory sulfite reductase alpha subunit: DaAHT2_0296; dissimilatory sulfite reductase beta subunit: DaAHT2_0297.
(4) Protein-trisulfide <=> Hydrogen sulfide. Hydrogen sulfide + Protein dithiol + 2 p-Benzoquinone <=> Protein-trisulfide + 2 Hydroquinone (R13227, EC 1.8.5.10). Catalysed by [DsrC]-trisulfide reductase subunit M: DaAHT2_2298; [DsrC]-trisulfide reductase subunit K: DaAHT2_2299; [DsrC]-trisulfide reductase subunit J: DaAHT2_2300; [DsrC]-trisulfide reductase subunit O: DaAHT2_2301; [DsrC]-trisulfide reductase subunit P: DaAHT2_2302.

## Reaction sequence 22
(1) D-Glucose 1-phosphate <=> dTDP-glucose. dTTP + D-Glucose 1-phosphate <=> Diphosphate + dTDP-glucose (R02328, EC 2.7.7.24). Catalysed by glucose-1-phosphate thymidylyltransferase: DaAHT2_1789, DaAHT2_1816, DaAHT2_1829.
(2) dTDP-glucose <=> dTDP-4-oxo-6-deoxy-D-glucose. dTDP-glucose <=> dTDP-4-oxo-6-deoxy-D-glucose + H2O (R06513, EC 4.2.1.46). Catalysed by dTDP-glucose 4,6-dehydratase: DaAHT2_1791, DaAHT2_1831.
(3) dTDP-4-oxo-6-deoxy-D-glucose <=> dTDP-4-dehydro-beta-L-rhamnose (R06514, EC 5.1.3.13). Catalysed by dTDP-4-dehydrorhamnose 3,5-epimerase: DaAHT2_1788.
(4) dTDP-4-dehydro-beta-L-rhamnose <=> dTDP-L-rhamnose. dTDP-L-rhamnose + NADP+ <=> dTDP-4-dehydro-beta-L-rhamnose + NADPH + H+ (R02777, EC 1.1.1.133). Catalysed by dTDP-4-dehydrorhamnose reductase: DaAHT2_1790, DaAHT2_1830.

## Reaction sequence 23
(1) L-Glutamate <=> L-Glutamyl 5-phosphate. ATP + L-Glutamate <=> ADP + L-Glutamyl 5-phosphate (R00239, EC 2.7.2.11). Catalysed by glutamate 5-kinase: DaAHT2_1156.
(2) L-Glutamyl 5-phosphate <=> L-Glutamate 5-semialdehyde. L-Glutamate 5-semialdehyde + Orthophosphate + NADP+ <=> L-Glutamyl 5-phosphate + NADPH + H+ (R03313, EC 1.2.1.41). Catalysed by glutamate-5-semialdehyde dehydrogenase: DaAHT2_1155.
(3) L-Glutamate 5-semialdehyde <=> (S)-1-Pyrroline-5-carboxylate. L-Glutamate 5-semialdehyde <=> (S)-1-Pyrroline-5-carboxylate + H2O (R03314). Non-enzymatic.
(4) (S)-1-Pyrroline-5-carboxylate <=> L-Proline. L-Proline + NADP+ <=> (S)-1-Pyrroline-5-carboxylate + NADPH + H+ (R01251, EC 1.5.1.2). Catalysed by pyrroline-5-carboxylate reductase: DaAHT2_1074.

## Reaction sequence 24
(1) Phosphatidylethanolamine <=> Phosphatidyl-N-methylethanolamine. S-Adenosyl-L-methionine + Phosphatidylethanolamine <=> S-Adenosyl-L-homocysteine + Phosphatidyl-N-methylethanolamine (R02056, EC 2.1.1.17). Catalysed by phosphatidylethanolamine/phosphatidyl-N-methylethanolamine N-methyltransferase: DaAHT2_2567.
(2) Phosphatidyl-N-methylethanolamine <=> Phosphatidyl-N-dimethylethanolamine. S-Adenosyl-L-methionine + Phosphatidyl-N-methylethanolamine <=> S-Adenosyl-L-homocysteine + Phosphatidyl-N-dimethylethanolamine (R03424, EC 2.1.1.71). Catalysed by phosphatidylethanolamine/phosphatidyl-N-methylethanolamine N-methyltransferase: DaAHT2_2567.
(3) Phosphatidyl-N-dimethylethanolamine <=> Phosphatidylcholine. S-Adenosyl-L-methionine + Phosphatidyl-N-dimethylethanolamine <=> S-Adenosyl-L-homocysteine + Phosphatidylcholine (R01320, EC 2.1.1.71). Catalysed by phosphatidylethanolamine/phosphatidyl-N-methylethanolamine N-methyltransferase: DaAHT2_2567.

## Reaction sequence 25
(1) Phosphatidate <=> CDP-diacylglycerol. CTP + Phosphatidate <=> Diphosphate + CDP-diacylglycerol (R01799, EC 2.7.7.41). Catalysed by phosphatidate cytidylyltransferase: DaAHT2_0972.
(2) CDP-diacylglycerol <=> Phosphatidylserine. CDP-diacylglycerol + L-Serine <=> CMP + Phosphatidylserine (R01800, EC 2.7.8.8). Catalysed by CDP-diacylglycerol---serine O-phosphatidyltransferase: DaAHT2_0542.
(3) Phosphatidylserine <=> Phosphatidylethanolamine. Phosphatidylserine <=> Phosphatidylethanolamine + CO2 (R02055, EC 4.1.1.65). Catalysed by phosphatidylserine decarboxylase: DaAHT2_0727.

## Reaction sequence 26
(1) Carbamoyl phosphate + L-Ornithine <=> L-Citrulline. Carbamoyl phosphate + L-Ornithine <=> Orthophosphate + L-Citrulline (R01398, EC 2.1.3.3). Catalysed by ornithine carbamoyltransferase: DaAHT2_2211.
(2) L-Citrulline + L-Aspartate <=> N-(L-Arginino)succinate. ATP + L-Citrulline + L-Aspartate <=> AMP + Diphosphate + N-(L-Arginino)succinate (R01954, EC 6.3.4.5). Catalysed by argininosuccinate synthase: DaAHT2_2212.
(3) N-(L-Arginino)succinate <=> L-Arginine + Fumarate. N-(L-Arginino)succinate <=> Fumarate + L-Arginine (R01086, EC 4.3.2.1). Catalysed by argininosuccinate lyase: DaAHT2_2213.

## Reaction sequence 27
(1) L-Serine <=> O-Acetyl-L-serine. L-Serine + Acetyl-CoA <=> O-Acetyl-L-serine + CoA (R00586, EC 2.3.1.30). Catalysed by serine O-acetyltransferase: DaAHT2_0905, DaAHT2_1749, DaAHT2_1754.
(2) O-Acetyl-L-serine + Hydrogen sulfide <=> L-Cysteine. O-Acetyl-L-serine + Hydrogen sulfide <=> L-Cysteine + Acetate (R00897, EC 2.5.1.47). Catalysed by cysteine synthase: DaAHT2_1398.

## Reaction sequence 28
(1) Phosphoenolpyruvate + CO2 <=> Oxaloacetate. Orthophosphate + Oxaloacetate <=> H2O + Phosphoenolpyruvate + CO2 (R00345, EC 4.1.1.31). Catalysed by phosphoenolpyruvate carboxylase: DaAHT2_1643.
(2) Oxaloacetate <=> (S)-Malate. (S)-Malate + NAD+ <=> Oxaloacetate + NADH + H+ (R00342, EC 1.1.1.37). Catalysed by malate dehydrogenase: DaAHT2_0941.

## Reaction sequence 29
(1) UDP-glucose <=> UDP-glucuronate. UDP-glucose + H2O + 2 NAD+ <=> UDP-glucuronate + 2 NADH + 2 H+ (R00286, EC 1.1.1.22). Catalysed by UDPglucose 6-dehydrogenase: DaAHT2_1793, DaAHT2_1825, DaAHT2_1833.
(2) UDP-glucuronate <=> UDP-D-galacturonate (R01385, EC 5.1.3.6). Catalysed by UDP-glucuronate 4-epimerase: DaAHT2_1792.

## Reaction sequence 30 (genes listed for only part of it)
(1) Acetyl-CoA <=> Pyruvate. 2 Reduced ferredoxin + Acetyl-CoA + CO2 + 2 H+ <=> 2 Oxidized ferredoxin + Pyruvate + CoA (R01196, EC 1.2.7.1, 1.2.7.11). Catalysed by 2-oxoglutarate/2-oxoacid ferredoxin oxidoreductase subunit alpha: DaAHT2_0202; 2-oxoglutarate/2-oxoacid ferredoxin oxidoreductase subunit beta: DaAHT2_0201; pyruvate-ferredoxin/flavodoxin oxidoreductase: DaAHT2_0906. Alternatively: Pyruvate + CoA + Oxidized flavodoxin <=> Acetyl-CoA + CO2 + Reduced flavodoxin (R10866, EC 1.2.8.1). Catalysed by pyruvate-ferredoxin/flavodoxin oxidoreductase: DaAHT2_0906.
(2) Pyruvate <=> Phosphoenolpyruvate. ATP + Pyruvate + H2O <=> AMP + Phosphoenolpyruvate + Orthophosphate (R00199, EC 2.7.9.2). Catalysed by pyruvate, water dikinase: DaAHT2_0125, DaAHT2_0891, DaAHT2_2512. Alternatively: ATP + Pyruvate + Orthophosphate <=> AMP + Phosphoenolpyruvate + Diphosphate (R00206, EC 2.7.9.1). Catalysed by pyruvate, orthophosphate dikinase: DaAHT2_2096.
(3) Phosphoenolpyruvate <=> Oxaloacetate. Reaction R00345 (DaAHT2_1643), as in step 1 of reaction sequence 28.
- Alternative to steps 2-3: Pyruvate <=> Oxaloacetate. ATP + Pyruvate + HCO3- <=> ADP + Orthophosphate + Oxaloacetate (R00344, EC 6.4.1.1). Catalysed by pyruvate carboxylase: DaAHT2_0950; pyruvate carboxylase subunit A: DaAHT2_0951.
(4) Oxaloacetate <=> (S)-Malate. Reaction R00342 (DaAHT2_0941), as in step 2 of reaction sequence 28.
(5) (S)-Malate <=> Fumarate. (S)-Malate <=> Fumarate + H2O (R01082, EC 4.2.1.2). Catalysed by fumarate hydratase subunit alpha: DaAHT2_1201; fumarate hydratase subunit beta: DaAHT2_1200.
(6) Fumarate <=> Succinate. Reaction R02164 or R00402. No gene is listed for this step.
(7) Succinate <=> Succinyl-CoA. Reaction R00405. No gene is listed for this step.
(8) Succinyl-CoA <=> 2-Oxoglutarate. 2 Reduced ferredoxin + Succinyl-CoA + CO2 + 2 H+ <=> 2 Oxidized ferredoxin + 2-Oxoglutarate + CoA (R01197, EC 1.2.7.11, 1.2.7.3). Catalysed by 2-oxoglutarate/2-oxoacid ferredoxin oxidoreductase subunit alpha: DaAHT2_0202; 2-oxoglutarate/2-oxoacid ferredoxin oxidoreductase subunit beta: DaAHT2_0201.
(9) 2-Oxoglutarate <=> Isocitrate. Reaction R00267 (DaAHT2_1237), as in step 3 of reaction sequence 7.
(10) Isocitrate <=> cis-Aconitate. Reaction R01900 (DaAHT2_1713), as in step 2 of reaction sequence 7.
(11) cis-Aconitate <=> Citrate. Reaction R01325 (DaAHT2_1713), as in step 2 of reaction sequence 7.
(12) Citrate <=> (3S)-Citryl-CoA. Reaction R01322. No gene is listed for this step.
(13) (3S)-Citryl-CoA <=> Oxaloacetate + Acetyl-CoA. Reaction R00354. No gene is listed for this step.

## Reaction sequence 31 (genes listed for only part of it)
(1) Uroporphyrinogen III <=> Precorrin 2. 2 S-Adenosyl-L-methionine + Uroporphyrinogen III <=> 2 S-Adenosyl-L-homocysteine + Precorrin 2 (R03194, EC 2.1.1.107). Catalysed by uroporphyrinogen III methyltransferase / synthase: DaAHT2_0536.
(2) Precorrin 2 <=> Sirohydrochlorin. Precorrin 2 + NAD+ <=> Sirohydrochlorin + NADH + H+ (R03947, EC 1.3.1.76). Catalysed by precorrin-2 dehydrogenase: DaAHT2_2550.
(3) Sirohydrochlorin <=> Cobalt-sirohydrochlorin. Sirohydrochlorin + Cobalt ion <=> Cobalt-sirohydrochlorin + 2 H+ (R05807, EC 4.99.1.3). Catalysed by sirohydrochlorin cobaltochelatase: DaAHT2_1577.
(4) Cobalt-sirohydrochlorin <=> Cobalt-factor III. Cobalt-sirohydrochlorin + S-Adenosyl-L-methionine <=> Cobalt-factor III + S-Adenosyl-L-homocysteine (R05808, EC 2.1.1.151). Catalysed by precorrin-2/cobalt-factor-2 C20-methyltransferase: DaAHT2_1585.
(5) Cobalt-factor III <=> Cobalt-precorrin 4. S-Adenosyl-L-methionine + Cobalt-factor III + Reduced acceptor <=> S-Adenosyl-L-homocysteine + Cobalt-precorrin 4 + Acceptor (R11580, EC 2.1.1.272). Catalysed by precorrin-3B C17-methyltransferase / cobalt-factor III methyltransferase: DaAHT2_1588.
(6) Cobalt-precorrin 4 <=> Cobalt-precorrin 5A. Cobalt-precorrin 4 + S-Adenosyl-L-methionine <=> Cobalt-precorrin 5A + S-Adenosyl-L-homocysteine (R05810, EC 2.1.1.271). Catalysed by precorrin-4/cobalt-precorrin-4 C11-methyltransferase: DaAHT2_1586.
(7) Cobalt-precorrin 5A <=> Cobalt-precorrin 5B. Cobalt-precorrin 5A + H2O <=> Cobalt-precorrin 5B + Acetaldehyde (R07772, EC 3.7.1.12). Catalysed by cobalt-precorrin 5A hydrolase: DaAHT2_1587.
(8) Cobalt-precorrin 5B <=> Cobalt-precorrin 6. Cobalt-precorrin 5B + S-Adenosyl-L-methionine <=> Cobalt-precorrin 6 + S-Adenosyl-L-homocysteine (R07773, EC 2.1.1.195). Catalysed by cobalt-precorrin-5B (C1)-methyltransferase: DaAHT2_1583.
(9) Cobalt-precorrin 6 <=> Cobalt-dihydro-precorrin 6. Reaction R05812. No gene is listed for this step.
(10) Cobalt-dihydro-precorrin 6 <=> Cobalt-precorrin 7. Cobalt-dihydro-precorrin 6 + S-Adenosyl-L-methionine <=> Cobalt-precorrin 7 + S-Adenosyl-L-homocysteine + CO2 (R07774, EC 2.1.1.196). Catalysed by precorrin-6B C5,15-methyltransferase / cobalt-precorrin-6B C5,C15-methyltransferase: DaAHT2_1584.
(11) Cobalt-precorrin 7 <=> Cobalt-precorrin 8. Cobalt-precorrin 7 + S-Adenosyl-L-methionine <=> Cobalt-precorrin 8 + S-Adenosyl-L-homocysteine (R07775, EC 2.1.1.289). Catalysed by precorrin-6B C5,15-methyltransferase / cobalt-precorrin-6B C5,C15-methyltransferase: DaAHT2_1584.
(12) Cobalt-precorrin 8 <=> Cobyrinate (R05814, EC 5.4.99.60). Catalysed by precorrin-8X/cobalt-precorrin-8 methylmutase: DaAHT2_1582.
(13) Cobyrinate <=> Cob(II)yrinate a,c diamide. Cobyrinate + 2 L-Glutamine + 2 ATP + 2 H2O <=> Cob(II)yrinate a,c diamide + 2 L-Glutamate + 2 ADP + 2 Orthophosphate (R05815, EC 6.3.5.11). Catalysed by cobyrinic acid a,c-diamide synthase: DaAHT2_1581, DaAHT2_1671.

## Reaction sequence 32 (genes listed for only part of it)
(1) CO2 + D-Ribulose 1,5-bisphosphate <=> 3-Phospho-D-glycerate. Reaction R00024. No gene is listed for this step.
(2) 3-Phospho-D-glycerate <=> 3-Phospho-D-glyceroyl phosphate. Reaction R01512 (DaAHT2_0036), as in step 7 of reaction sequence 4.
(3) 3-Phospho-D-glyceroyl phosphate <=> D-Glyceraldehyde 3-phosphate. Reaction R01061 (DaAHT2_0034, DaAHT2_2095), as in step 6 of reaction sequence 4.
(4) D-Glyceraldehyde 3-phosphate <=> Glycerone phosphate. Reaction R01015 (DaAHT2_0037), as in step 5 of reaction sequence 4.
(5) D-Glyceraldehyde 3-phosphate + Glycerone phosphate <=> D-Fructose 1,6-bisphosphate. Reaction R01068 (DaAHT2_0687), as in step 4 of reaction sequence 4.
(6) D-Fructose 1,6-bisphosphate <=> D-Fructose 6-phosphate. D-Fructose 1,6-bisphosphate + H2O <=> D-Fructose 6-phosphate + Orthophosphate (R00762, EC 3.1.3.11). Catalysed by fructose-1,6-bisphosphatase I: DaAHT2_0468.
(7) D-Fructose 6-phosphate + D-Glyceraldehyde 3-phosphate <=> D-Erythrose 4-phosphate + D-Xylulose 5-phosphate. Reaction R01067 (DaAHT2_0470), as in step 8 of reaction sequence 1.
(8) D-Erythrose 4-phosphate + Glycerone phosphate <=> Sedoheptulose 1,7-bisphosphate. Sedoheptulose 1,7-bisphosphate <=> Glycerone phosphate + D-Erythrose 4-phosphate (R01829, EC 4.1.2.13). Catalysed by fructose-bisphosphate aldolase, class II: DaAHT2_0687.
(9) From the product of step 7: D-Erythrose 4-phosphate + D-Fructose 6-phosphate <=> Sedoheptulose 7-phosphate + D-Glyceraldehyde 3-phosphate. Reaction R08575 (DaAHT2_2221), as in step 7 of reaction sequence 1.
(10) From the product of step 8: Sedoheptulose 1,7-bisphosphate <=> Sedoheptulose 7-phosphate. Reaction R01845. No gene is listed for this step.
(11) Sedoheptulose 7-phosphate + D-Glyceraldehyde 3-phosphate <=> D-Ribose 5-phosphate + D-Xylulose 5-phosphate. Reaction R01641 (DaAHT2_0470), as in step 6 of reaction sequence 1.
(12) D-Ribose 5-phosphate <=> D-Ribulose 5-phosphate. Reaction R01056 (DaAHT2_1283), as in step 5 of reaction sequence 1.
(13) From the product of step 11: D-Xylulose 5-phosphate <=> D-Ribulose 5-phosphate. Reaction R01529 (DaAHT2_1975), as in step 4 of reaction sequence 1.
(14) D-Ribulose 5-phosphate <=> D-Ribulose 1,5-bisphosphate. Reaction R01523. No gene is listed for this step.

## Reaction sequence 33 (genes listed for only part of it)
(1) 5-Phospho-alpha-D-ribose 1-diphosphate <=> 1-(5-Phospho-D-ribosyl)-ATP. 1-(5-Phospho-D-ribosyl)-ATP + Diphosphate <=> ATP + 5-Phospho-alpha-D-ribose 1-diphosphate (R01071, EC 2.4.2.17). Catalysed by ATP phosphoribosyltransferase: DaAHT2_1355.
(2) 1-(5-Phospho-D-ribosyl)-ATP <=> Phosphoribosyl-AMP. Reaction R04035. No gene is listed for this step.
(3) Phosphoribosyl-AMP <=> 5-(5-Phospho-D-ribosylaminoformimino)-1-(5-phosphoribosyl)-imidazole-4-carboxamide. Phosphoribosyl-AMP + H2O <=> 5-(5-Phospho-D-ribosylaminoformimino)-1-(5-phosphoribosyl)-imidazole-4-carboxamide (R04037, EC 3.5.4.19). Catalysed by phosphoribosyl-AMP cyclohydrolase: DaAHT2_1356.
(4) 5-(5-Phospho-D-ribosylaminoformimino)-1-(5-phosphoribosyl)-imidazole-4-carboxamide <=> N-(5'-Phospho-D-1'-ribulosylformimino)-5-amino-1-(5''-phospho-D-ribosyl)-4-imidazolecarboxamide (R04640, EC 5.3.1.16). Catalysed by phosphoribosylformimino-5-aminoimidazole carboxamide ribotide isomerase: DaAHT2_2293.
(5) N-(5'-Phospho-D-1'-ribulosylformimino)-5-amino-1-(5''-phospho-D-ribosyl)-4-imidazolecarboxamide <=> D-erythro-1-(Imidazol-4-yl)glycerol 3-phosphate. N-(5'-Phospho-D-1'-ribulosylformimino)-5-amino-1-(5''-phospho-D-ribosyl)-4-imidazolecarboxamide + L-Glutamine <=> D-erythro-1-(Imidazol-4-yl)glycerol 3-phosphate + 1-(5'-Phosphoribosyl)-5-amino-4-imidazolecarboxamide + L-Glutamate (R04558, EC 4.3.2.10). Catalysed by imidazole glycerol-phosphate synthase: DaAHT2_2087.
(6) D-erythro-1-(Imidazol-4-yl)glycerol 3-phosphate <=> 3-(Imidazol-4-yl)-2-oxopropyl phosphate. D-erythro-1-(Imidazol-4-yl)glycerol 3-phosphate <=> 3-(Imidazol-4-yl)-2-oxopropyl phosphate + H2O (R03457, EC 4.2.1.19). Catalysed by imidazoleglycerol-phosphate dehydratase: DaAHT2_0351.
(7) 3-(Imidazol-4-yl)-2-oxopropyl phosphate <=> L-Histidinol phosphate. L-Histidinol phosphate + 2-Oxoglutarate <=> 3-(Imidazol-4-yl)-2-oxopropyl phosphate + L-Glutamate (R03243, EC 2.6.1.9). Catalysed by histidinol-phosphate aminotransferase: DaAHT2_2672.
(8) L-Histidinol phosphate <=> L-Histidinol. L-Histidinol phosphate + H2O <=> L-Histidinol + Orthophosphate (R03013, EC 3.1.3.15). Catalysed by histidinol-phosphatase (PHP family): DaAHT2_1272.
(9) L-Histidinol <=> L-Histidinal. L-Histidinol + NAD+ <=> L-Histidinal + NADH + H+ (R03012, EC 1.1.1.23). Catalysed by histidinol dehydrogenase: DaAHT2_1943.
(10) L-Histidinal <=> L-Histidine. L-Histidinal + H2O + NAD+ <=> L-Histidine + NADH + H+ (R01163, EC 1.1.1.23). Catalysed by histidinol dehydrogenase: DaAHT2_1943.

## Reaction sequence 34 (genes listed for only part of it)
(1) UDP-N-acetyl-alpha-D-glucosamine <=> UDP-3-O-(3-hydroxytetradecanoyl)-N-acetylglucosamine. (3R)-3-Hydroxytetradecanoyl-[acyl-carrier protein] + UDP-N-acetyl-alpha-D-glucosamine <=> Acyl-carrier protein + UDP-3-O-(3-hydroxytetradecanoyl)-N-acetylglucosamine (R04567, EC 2.3.1.129). Catalysed by UDP-N-acetylglucosamine acyltransferase: DaAHT2_0859.
(2) UDP-3-O-(3-hydroxytetradecanoyl)-N-acetylglucosamine <=> UDP-3-O-(3-hydroxytetradecanoyl)-D-glucosamine. UDP-3-O-(3-hydroxytetradecanoyl)-N-acetylglucosamine + H2O <=> UDP-3-O-(3-hydroxytetradecanoyl)-D-glucosamine + Acetate (R04587, EC 3.5.1.108). Catalysed by UDP-3-O-[3-hydroxymyristoyl] N-acetylglucosamine deacetylase: DaAHT2_1075.
(3) UDP-3-O-(3-hydroxytetradecanoyl)-D-glucosamine <=> UDP-2,3-bis(3-hydroxytetradecanoyl)glucosamine. UDP-3-O-(3-hydroxytetradecanoyl)-D-glucosamine + (3R)-3-Hydroxytetradecanoyl-[acyl-carrier protein] <=> UDP-2,3-bis(3-hydroxytetradecanoyl)glucosamine + Acyl-carrier protein (R04550, EC 2.3.1.191). Catalysed by UDP-3-O-[3-hydroxymyristoyl] glucosamine N-acyltransferase: DaAHT2_0861.
(4) UDP-2,3-bis(3-hydroxytetradecanoyl)glucosamine <=> Lipid X. UDP-2,3-bis(3-hydroxytetradecanoyl)glucosamine + H2O <=> UMP + Lipid X (R04549, EC 3.6.1.54). Catalysed by UDP-2,3-diacylglucosamine hydrolase: DaAHT2_0858.
(5) UDP-2,3-bis(3-hydroxytetradecanoyl)glucosamine + Lipid X <=> Lipid A disaccharide. UDP-2,3-bis(3-hydroxytetradecanoyl)glucosamine + Lipid X <=> UDP + Lipid A disaccharide (R04606, EC 2.4.1.182). Catalysed by lipid-A-disaccharide synthase: DaAHT2_0811.
(6) Lipid A disaccharide <=> 2,3,2'3'-Tetrakis(3-hydroxytetradecanoyl)-D-glucosaminyl-1,6-beta-D-glucosamine 1,4'-bisphosphate. ATP + Lipid A disaccharide <=> ADP + 2,3,2'3'-Tetrakis(3-hydroxytetradecanoyl)-D-glucosaminyl-1,6-beta-D-glucosamine 1,4'-bisphosphate (R04657, EC 2.7.1.130). Catalysed by tetraacyldisaccharide 4'-kinase: DaAHT2_1077.
(7) 2,3,2'3'-Tetrakis(3-hydroxytetradecanoyl)-D-glucosaminyl-1,6-beta-D-glucosamine 1,4'-bisphosphate <=> 3-Deoxy-D-manno-octulosonyl-lipid IV(A). 2,3,2'3'-Tetrakis(3-hydroxytetradecanoyl)-D-glucosaminyl-1,6-beta-D-glucosamine 1,4'-bisphosphate + CMP-3-deoxy-D-manno-octulosonate <=> 3-Deoxy-D-manno-octulosonyl-lipid IV(A) + CMP (R04658, EC 2.4.99.12). Catalysed by 3-deoxy-D-manno-octulosonic-acid transferase: DaAHT2_0899.
(8) 3-Deoxy-D-manno-octulosonyl-lipid IV(A) <=> KDO2-lipid IVA. 3-Deoxy-D-manno-octulosonyl-lipid IV(A) + CMP-3-deoxy-D-manno-octulosonate <=> KDO2-lipid IVA + CMP (R05074, EC 2.4.99.13). Catalysed by 3-deoxy-D-manno-octulosonic-acid transferase: DaAHT2_0899.
(9) KDO2-lipid IVA <=> Lauroyl-KDO2-lipid IV(A). Dodecanoyl-[acyl-carrier protein] + KDO2-lipid IVA <=> Lauroyl-KDO2-lipid IV(A) + Acyl-carrier protein (R05146, EC 2.3.1.241). Catalysed by Kdo2-lipid IVA lauroyltransferase/acyltransferase: DaAHT2_0590.
(10) Lauroyl-KDO2-lipid IV(A) <=> KDO2-lipid A. Reaction R05075. No gene is listed for this step.

## Reaction sequence 35 (genes listed for only part of it)
(1) L-Glutamate <=> L-Glutamyl-tRNA(Glu). tRNA(Glu) + L-Glutamate + ATP <=> L-Glutamyl-tRNA(Glu) + Diphosphate + AMP (R05578, EC 6.1.1.17). Catalysed by glutamyl-tRNA synthetase: DaAHT2_0507.
(2) L-Glutamyl-tRNA(Glu) <=> (S)-4-Amino-5-oxopentanoate. L-Glutamyl-tRNA(Glu) + NADPH + H+ <=> (S)-4-Amino-5-oxopentanoate + tRNA(Glu) + NADP+ (R04109, EC 1.2.1.70). Catalysed by glutamyl-tRNA reductase: DaAHT2_2552.
(3) (S)-4-Amino-5-oxopentanoate <=> 5-Aminolevulinate. 5-Aminolevulinate <=> (S)-4-Amino-5-oxopentanoate (R02272, EC 5.4.3.8). Catalysed by glutamate-1-semialdehyde 2,1-aminomutase: DaAHT2_2537.
(4) 5-Aminolevulinate <=> Porphobilinogen. 2 5-Aminolevulinate <=> Porphobilinogen + 2 H2O (R00036, EC 4.2.1.24). Catalysed by porphobilinogen synthase: DaAHT2_0346.
(5) Porphobilinogen <=> Hydroxymethylbilane. 4 Porphobilinogen + H2O <=> Hydroxymethylbilane + 4 Ammonia (R00084, EC 2.5.1.61). Catalysed by hydroxymethylbilane synthase: DaAHT2_0535.
(6) Hydroxymethylbilane <=> Uroporphyrinogen III. Hydroxymethylbilane <=> Uroporphyrinogen III + H2O (R03165, EC 4.2.1.75). Catalysed by uroporphyrinogen III methyltransferase / synthase: DaAHT2_0536.
(7) Uroporphyrinogen III <=> Coproporphyrinogen III. Uroporphyrinogen III <=> Coproporphyrinogen III + 4 CO2 (R03197, EC 4.1.1.37). Catalysed by uroporphyrinogen decarboxylase: DaAHT2_1940.
(8) Coproporphyrinogen III <=> Protoporphyrinogen IX. Reaction R03220 or R06895. No gene is listed for this step.
(9) Protoporphyrinogen IX <=> Protoporphyrin. Protoporphyrinogen IX + 3 Oxygen <=> Protoporphyrin + 3 Hydrogen peroxide (R03222, EC 1.3.3.4). Catalysed by protoporphyrinogen/coproporphyrinogen III oxidase: DaAHT2_0002.
(10) Protoporphyrin <=> Heme. Protoporphyrin + Fe2+ <=> Heme + 2 H+ (R00310, EC 4.98.1.1). Catalysed by protoporphyrin/coproporphyrin ferrochelatase: DaAHT2_1938.

## Reaction sequence 36 (genes listed for only part of it)
(1) Cob(II)yrinate a,c diamide <=> Adenosyl cobyrinate a,c diamide. 2 ATP + 2 Cob(II)yrinate a,c diamide + [Reduced NADPH---hemoprotein reductase] <=> 2 Triphosphate + 2 Adenosyl cobyrinate a,c diamide + [Oxidized NADPH---hemoprotein reductase] (R12184, EC 2.5.1.17). Catalysed by cob(I)alamin adenosyltransferase: DaAHT2_0004.
(2) Adenosyl cobyrinate a,c diamide <=> Adenosyl cobyrinate hexaamide. Adenosyl cobyrinate a,c diamide + 4 L-Glutamine + 4 ATP + 4 H2O <=> Adenosyl cobyrinate hexaamide + 4 L-Glutamate + 4 Orthophosphate + 4 ADP (R05225, EC 6.3.5.10). Catalysed by adenosylcobyric acid synthase: DaAHT2_1589.
(3) Adenosyl cobyrinate hexaamide <=> Adenosyl cobinamide. ATP + Adenosyl cobyrinate hexaamide + (R)-1-Aminopropan-2-ol <=> ADP + Orthophosphate + Adenosyl cobinamide (R07302, EC 6.3.1.10). Catalysed by adenosylcobinamide-phosphate synthase: DaAHT2_1590.
(4) Adenosyl cobinamide <=> Adenosyl cobinamide phosphate. Adenosyl cobinamide + ATP <=> Adenosyl cobinamide phosphate + ADP (R05221, EC 2.7.1.156). Catalysed by adenosylcobinamide kinase / adenosylcobinamide-phosphate guanylyltransferase: DaAHT2_2610. Alternatively: Adenosyl cobinamide + GTP <=> Adenosyl cobinamide phosphate + GDP (R06558, EC 2.7.1.156). Catalysed by adenosylcobinamide kinase / adenosylcobinamide-phosphate guanylyltransferase: DaAHT2_2610.
- Alternative to steps 3-4: Adenosyl cobyrinate hexaamide <=> Adenosyl cobinamide phosphate. Adenosyl cobyrinate hexaamide + D-1-Aminopropan-2-ol O-phosphate + ATP <=> Adenosyl cobinamide phosphate + ADP + Orthophosphate (R06529, EC 6.3.1.10). Catalysed by adenosylcobinamide-phosphate synthase: DaAHT2_1590.
(5) Adenosyl cobinamide phosphate <=> Adenosine-GDP-cobinamide. Adenosyl cobinamide phosphate + GTP <=> Adenosine-GDP-cobinamide + Diphosphate (R05222, EC 2.7.7.62). Catalysed by adenosylcobinamide kinase / adenosylcobinamide-phosphate guanylyltransferase: DaAHT2_2610.
(6) New starting compound: Dimethylbenzimidazole <=> N1-(5-Phospho-alpha-D-ribosyl)-5,6-dimethylbenzimidazole. Nicotinate D-ribonucleotide + Dimethylbenzimidazole <=> Nicotinate + N1-(5-Phospho-alpha-D-ribosyl)-5,6-dimethylbenzimidazole + H+ (R04148, EC 2.4.2.21). Catalysed by nicotinate-nucleotide--dimethylbenzimidazole phosphoribosyltransferase: DaAHT2_0794.
(7) N1-(5-Phospho-alpha-D-ribosyl)-5,6-dimethylbenzimidazole <=> alpha-Ribazole. Reaction R04594. No gene is listed for this step.
(8) Adenosine-GDP-cobinamide + alpha-Ribazole <=> Cobamide coenzyme. Cobamide coenzyme + GMP <=> Adenosine-GDP-cobinamide + alpha-Ribazole (R05223, EC 2.7.8.26). Catalysed by adenosylcobinamide-GDP ribazoletransferase: DaAHT2_1520.

## Reaction sequence 37 (genes listed for only part of it)
(1) GTP <=> 2,5-Diamino-6-(5-phospho-D-ribosylamino)pyrimidin-4(3H)-one. GTP + 4 H2O <=> Formate + 2,5-Diamino-6-(5-phospho-D-ribosylamino)pyrimidin-4(3H)-one + 2 Orthophosphate (R00425, EC 3.5.4.25). Catalysed by 3,4-dihydroxy 2-butanone 4-phosphate synthase / GTP cyclohydrolase II: DaAHT2_1277.
(2) 2,5-Diamino-6-(5-phospho-D-ribosylamino)pyrimidin-4(3H)-one <=> 5-Amino-6-(5'-phosphoribosylamino)uracil. 2,5-Diamino-6-(5-phospho-D-ribosylamino)pyrimidin-4(3H)-one + H2O <=> 5-Amino-6-(5'-phosphoribosylamino)uracil + Ammonia (R03459, EC 3.5.4.26). Catalysed by diaminohydroxyphosphoribosylaminopyrimidine deaminase / 5-amino-6-(5-phosphoribosylamino)uracil reductase: DaAHT2_1279.
(3) 5-Amino-6-(5'-phosphoribosylamino)uracil <=> 5-Amino-6-(5'-phospho-D-ribitylamino)uracil. 5-Amino-6-(5'-phospho-D-ribitylamino)uracil + NADP+ <=> 5-Amino-6-(5'-phosphoribosylamino)uracil + NADPH + H+ (R03458, EC 1.1.1.193). Catalysed by diaminohydroxyphosphoribosylaminopyrimidine deaminase / 5-amino-6-(5-phosphoribosylamino)uracil reductase: DaAHT2_1279.
(4) 5-Amino-6-(5'-phospho-D-ribitylamino)uracil <=> 5-Amino-6-(1-D-ribitylamino)uracil. Reaction R07280. No gene is listed for this step.
(5) New starting compound: D-Ribulose 5-phosphate <=> L-3,4-Dihydroxybutan-2-one 4-phosphate. D-Ribulose 5-phosphate <=> L-3,4-Dihydroxybutan-2-one 4-phosphate + Formate (R07281, EC 4.1.99.12). Catalysed by 3,4-dihydroxy 2-butanone 4-phosphate synthase / GTP cyclohydrolase II: DaAHT2_1277.
(6) 5-Amino-6-(1-D-ribitylamino)uracil + L-3,4-Dihydroxybutan-2-one 4-phosphate <=> 6,7-Dimethyl-8-(D-ribityl)lumazine. 5-Amino-6-(1-D-ribitylamino)uracil + L-3,4-Dihydroxybutan-2-one 4-phosphate <=> 6,7-Dimethyl-8-(D-ribityl)lumazine + 2 H2O + Orthophosphate (R04457, EC 2.5.1.78). Catalysed by 6,7-dimethyl-8-ribityllumazine synthase: DaAHT2_1276.
(7) 6,7-Dimethyl-8-(D-ribityl)lumazine <=> Riboflavin. 2 6,7-Dimethyl-8-(D-ribityl)lumazine <=> Riboflavin + 5-Amino-6-(1-D-ribitylamino)uracil (R00066, EC 2.5.1.9). Catalysed by riboflavin synthase: DaAHT2_1278.
(8) Riboflavin <=> FMN. ATP + Riboflavin <=> ADP + FMN (R00549, EC 2.7.1.26). Catalysed by riboflavin kinase / FMN adenylyltransferase: DaAHT2_1659.
(9) FMN <=> FAD. ATP + FMN <=> Diphosphate + FAD (R00161, EC 2.7.7.2). Catalysed by riboflavin kinase / FMN adenylyltransferase: DaAHT2_1659.

## Reaction sequence 38 (genes listed for only part of it)
(1) L-Glutamyl-tRNA(Glu) <=> (S)-4-Amino-5-oxopentanoate. Reaction R04109 (DaAHT2_2552), as in step 2 of reaction sequence 35.
(2) (S)-4-Amino-5-oxopentanoate <=> 5-Aminolevulinate. Reaction R02272 (DaAHT2_2537), as in step 3 of reaction sequence 35.
(3) 5-Aminolevulinate <=> Porphobilinogen. Reaction R00036 (DaAHT2_0346), as in step 4 of reaction sequence 35.
(4) Porphobilinogen <=> Hydroxymethylbilane. Reaction R00084 (DaAHT2_0535), as in step 5 of reaction sequence 35.
(5) Hydroxymethylbilane <=> Uroporphyrinogen III. Reaction R03165 (DaAHT2_0536), as in step 6 of reaction sequence 35.
(6) Uroporphyrinogen III <=> Coproporphyrinogen III. Reaction R03197 (DaAHT2_1940), as in step 7 of reaction sequence 35.
(7) Coproporphyrinogen III <=> Coproporphyrin III. Coproporphyrinogen III + 3 Oxygen <=> Coproporphyrin III + 3 Hydrogen peroxide (R04178, EC 1.3.3.15). Catalysed by protoporphyrinogen/coproporphyrinogen III oxidase: DaAHT2_0002.
(8) Coproporphyrin III <=> Fe-coproporphyrin III. Fe-coproporphyrin III + 2 H+ <=> Coproporphyrin III + Fe2+ (R11329, EC 4.99.1.9). Catalysed by protoporphyrin/coproporphyrin ferrochelatase: DaAHT2_1938.
(9) Fe-coproporphyrin III <=> Heme. Reaction R11522. No gene is listed for this step.

## Reaction sequence 39 (genes listed for only part of it)
(1) CO2 <=> CO. CO + H2O + 2 Oxidized ferredoxin <=> CO2 + 2 Reduced ferredoxin + 2 H+ (R07157, EC 1.2.7.4). Catalysed by anaerobic carbon-monoxide dehydrogenase catalytic subunit: DaAHT2_0337, DaAHT2_0827.
(2) From the substrate of step 1: CO2 <=> Formate. Reaction R00134 or R12754. No gene is listed for this step.
(3) Formate + Tetrahydrofolate <=> 10-Formyltetrahydrofolate. Reaction R00943 (DaAHT2_0837), as in step 4 of reaction sequence 19.
(4) 10-Formyltetrahydrofolate <=> 5,10-Methenyltetrahydrofolate. Reaction R01655 (DaAHT2_0828), as in step 3 of reaction sequence 19.
(5) 5,10-Methenyltetrahydrofolate <=> 5,10-Methylenetetrahydrofolate. Reaction R01220 (DaAHT2_0828), as in step 2 of reaction sequence 19.
(6) 5,10-Methylenetetrahydrofolate <=> 5-Methyltetrahydrofolate. 5-Methyltetrahydrofolate + NAD+ <=> 5,10-Methylenetetrahydrofolate + NADH + H+ (R07168, EC 1.5.1.54). Catalysed by methylenetetrahydrofolate reductase (NADH): DaAHT2_0826, DaAHT2_2428; methionine synthase / methylenetetrahydrofolate reductase (NADH): DaAHT2_2481.
(7) CO + 5-Methyltetrahydrofolate => Tetrahydrofolate + Acetyl-CoA. 5-Methyltetrahydrofolate + Co(I) corrinoid protein + H+ <=> Methyl-Co(III) corrinoid protein + Tetrahydrofolate (R02289, EC 2.1.1.258). Catalysed by 5-methyltetrahydrofolate corrinoid/iron sulfur protein methyltransferase: DaAHT2_1991, DaAHT2_2486. Then: Acetyl-CoA + Co(I) corrinoid protein + H+ <=> CO + Methyl-Co(III) corrinoid protein + CoA (R08433, EC 2.3.1.169). Catalysed by acetyl-CoA synthase: DaAHT2_0825. Alternatively: Tetrahydrofolate + Acetyl-CoA <=> 5-Methyltetrahydrofolate + CoA + CO (R10243, EC 2.1.1.258, 2.3.1.169). Catalysed by acetyl-CoA decarbonylase/synthase, CODH/ACS complex subunit gamma: DaAHT2_0824; acetyl-CoA synthase: DaAHT2_0825; 5-methyltetrahydrofolate corrinoid/iron sulfur protein methyltransferase: DaAHT2_1991, DaAHT2_2486.

## Reaction sequence 40
(1) D-Glyceraldehyde 3-phosphate + Pyruvate <=> 1-Deoxy-D-xylulose 5-phosphate. Pyruvate + D-Glyceraldehyde 3-phosphate <=> 1-Deoxy-D-xylulose 5-phosphate + CO2 (R05636, EC 2.2.1.7). Catalysed by 1-deoxy-D-xylulose-5-phosphate synthase: DaAHT2_1033.
(2) 1-Deoxy-D-xylulose 5-phosphate <=> 2-C-Methyl-D-erythritol 4-phosphate. 2-C-Methyl-D-erythritol 4-phosphate + NADP+ <=> 1-Deoxy-D-xylulose 5-phosphate + NADPH + H+ (R05688, EC 1.1.1.267). Catalysed by 1-deoxy-D-xylulose-5-phosphate reductoisomerase: DaAHT2_0973.
(3) 2-C-Methyl-D-erythritol 4-phosphate <=> 4-(Cytidine 5'-diphospho)-2-C-methyl-D-erythritol. 2-C-Methyl-D-erythritol 4-phosphate + CTP <=> 4-(Cytidine 5'-diphospho)-2-C-methyl-D-erythritol + Diphosphate (R05633, EC 2.7.7.60). Catalysed by 2-C-methyl-D-erythritol 4-phosphate cytidylyltransferase / 2-C-methyl-D-erythritol 2,4-cyclodiphosphate synthase: DaAHT2_0013.
(4) 4-(Cytidine 5'-diphospho)-2-C-methyl-D-erythritol <=> 2-Phospho-4-(cytidine 5'-diphospho)-2-C-methyl-D-erythritol. 4-(Cytidine 5'-diphospho)-2-C-methyl-D-erythritol + ATP <=> 2-Phospho-4-(cytidine 5'-diphospho)-2-C-methyl-D-erythritol + ADP (R05634, EC 2.7.1.148). Catalysed by 4-diphosphocytidyl-2-C-methyl-D-erythritol kinase: DaAHT2_0599.
(5) 2-Phospho-4-(cytidine 5'-diphospho)-2-C-methyl-D-erythritol <=> 2-C-Methyl-D-erythritol 2,4-cyclodiphosphate. 2-Phospho-4-(cytidine 5'-diphospho)-2-C-methyl-D-erythritol <=> 2-C-Methyl-D-erythritol 2,4-cyclodiphosphate + CMP (R05637, EC 4.6.1.12). Catalysed by 2-C-methyl-D-erythritol 4-phosphate cytidylyltransferase / 2-C-methyl-D-erythritol 2,4-cyclodiphosphate synthase: DaAHT2_0013.
(6) 2-C-Methyl-D-erythritol 2,4-cyclodiphosphate <=> 1-Hydroxy-2-methyl-2-butenyl 4-diphosphate. 2-C-Methyl-D-erythritol 2,4-cyclodiphosphate + 2 Reduced ferredoxin <=> 1-Hydroxy-2-methyl-2-butenyl 4-diphosphate + H2O + 2 Oxidized ferredoxin (R08689, EC 1.17.7.1). Catalysed by (E)-4-hydroxy-3-methylbut-2-enyl-diphosphate synthase: DaAHT2_0253. Alternatively: 1-Hydroxy-2-methyl-2-butenyl 4-diphosphate + H2O + Oxidized flavodoxin <=> 2-C-Methyl-D-erythritol 2,4-cyclodiphosphate + Reduced flavodoxin (R10859, EC 1.17.7.3). Catalysed by (E)-4-hydroxy-3-methylbut-2-enyl-diphosphate synthase: DaAHT2_0253.

The pathway described above: Metabolic pathways - Desulfurivibrio alkaliphilus
KEGG pathway dak01100
